One subsystem of Path2Models BMID000000140498, a genome-scale metabolic model of Thermus thermophilus (strain HB8 / ATCC 27634 / DSM 579): 27 reactions and 30 genes.
The model assigns no subsystems; reactions are grouped by the KEGG pathway of their KEGG reaction, so a group may be only a fragment of its pathway. Arrows are two-way because the pipeline did not curate directions.

- CoA + acetoacetyl-CoA(4-) ⇌ 2 acetyl-CoA(4-) in the intracellular. Acetyl-CoA:acetyl-CoA C-acetyltransferase (EC 2.3.1.16, 2.3.1.9), encoded by TTH_RS02915 [TTHA0559]. KEGG R00238.
- acetoacetate + acetyl-CoA(4-) ⇌ (3S)-3-hydroxy-3-methylglutaryl-CoA(5-) in the intracellular. (S)-3-hydroxy-3-methylglutaryl-CoA acetoacetate-lyase (acetyl-CoA-forming) (EC 4.1.3.4), encoded by TTH_RS07725 [TTHA1526] or MetaCyc_GH8R_1563_MONOMER. KEGG R01360.
- CoA + 2-methylacetoacetyl-CoA(4-) ⇌ acetyl-CoA(4-) + propionyl-CoA(4-) in the intracellular. acetyl-CoA:propanoyl-CoA 2-C-acetyltransferase (EC 2.3.1.16, 2.3.1.9), encoded by TTH_RS04595 [TTHA0891] or TTH_RS05015 [TTHA0987]. KEGG R00927.
- H(+) + [Dihydrolipoyllysine-residue (2-methylpropanoyl)transferase] S-(2-methylpropanoyl)dihydrolipoyllysine + Thiamine diphosphate ⇌ 2-Methyl-1-hydroxypropyl-TPP + Enzyme N6-(lipoyl)lysine in the intracellular. R07600 (EC 1.2.4.4), encoded by TTH_RS01190 [TTHA0229] or TTH_RS01195 [TTHA0230]. KEGG R07600.
- 2 H(+) + 3-methyl-2-oxobutanoate + Thiamine diphosphate ⇌ CO(2) + 2-Methyl-1-hydroxypropyl-TPP in the intracellular. R07599 (EC 1.2.4.4), encoded by TTH_RS01190 [TTHA0229] or TTH_RS01195 [TTHA0230]. KEGG R07599.
- 2 H(+) + (S)-3-methyl-2-oxovalerate + Thiamine diphosphate ⇌ CO(2) + 2-Methyl-1-hydroxybutyl-TPP in the intracellular. R07603 (EC 1.2.4.4), encoded by TTH_RS01190 [TTHA0229] or TTH_RS01195 [TTHA0230] or lpdA [TTHA0233] or lpdA [TTHA0287]. KEGG R07603.
- H(+) + [Dihydrolipoyllysine-residue (2-methylpropanoyl)transferase] S-(2-methylbutanoyl)dihydrolipoyllysine + Thiamine diphosphate ⇌ 2-Methyl-1-hydroxybutyl-TPP + Enzyme N6-(lipoyl)lysine in the intracellular. R07604 (EC 1.2.4.4), encoded by TTH_RS01190 [TTHA0229] or TTH_RS01195 [TTHA0230] or lpdA [TTHA0233] or lpdA [TTHA0287]. KEGG R07604.
- H(+) + NADH(2-) + Enzyme N6-(lipoyl)lysine ⇌ dihydrolipoylprotein + NAD(+) in the intracellular. enzyme N6-(dihydrolipoyl)lysine:NAD+ oxidoreductase (EC 1.8.1.4), encoded by lpdA [TTHA0233] or lpdA [TTHA0287] or odhB [TTHA0288] or TTH_RS01525 [TTHA0289] or TTH_RS09930 [TTHA1955] or TTH_RS09935 [TTHA1956] or TTH_RS01190 [TTHA0229] or TTH_RS01195 [TTHA0230] or TTH_RS00965 [TTHA0184] or aceE [TTHA0185] or TTH_RS01210 [TTHA0232] or TTH_RS04775 [TTHA0938] or pdhA [TTHA0939]. KEGG R07618.
- dihydrolipoylprotein + 2-methylbutanoyl-CoA ⇌ CoA + [Dihydrolipoyllysine-residue (2-methylpropanoyl)transferase] S-(2-methylbutanoyl)dihydrolipoyllysine in the intracellular. (S)-2-methylbutanoyl-CoA:enzyme N6-(dihydrolipoyl)lysine S-(2-methylbutanoyl)transferase (EC 2.3.1.168), encoded by TTH_RS01190 [TTHA0229] or TTH_RS01195 [TTHA0230] or lpdA [TTHA0233] or lpdA [TTHA0287]. KEGG R03174.
- H2O + NAD(+) + (S)-methylmalonate semialdehyde ⇌ 2 H(+) + NADH(2-) + methylmalonate(2-) in the intracellular. (S)-Methylmalonate semialdehyde:NAD+ oxidoreductase (EC 1.2.1.3), encoded by TTH_RS04470 [TTHA0865]. KEGG R03869.
- 3-hydroxy-2-isobutyrate + NAD(+) ⇌ H(+) + NADH(2-) + (S)-methylmalonate semialdehyde in the intracellular. 3-Hydroxy-2-methylpropanoate:NAD+ oxidoreductase (EC 1.1.1.31, 1.1.1.35), encoded by TTH_RS01240 [TTHA0237] or MetaCyc_GH8R_246_MONOMER. KEGG R05066.
- H(+) + NADH(2-) + NH4(+) + 4-methyl-2-oxopentanoate ⇌ L-leucine zwitterion + H2O + NAD(+) in the intracellular. L-leucine:NAD+ oxidoreductase (deaminating) (EC 1.4.1.9), encoded by TTH_RS00655 [TTHA0124]. KEGG R01088.
- 4-methyl-2-oxopentanoate + L-glutamate ⇌ L-leucine zwitterion + 2-oxoglutarate in the intracellular. L-Leucine:2-oxoglutarate aminotransferase (EC 2.6.1.42, 2.6.1.6, 2.6.1.67), encoded by TTH_RS00655 [TTHA0124] or MetaCyc_GH8R_131_MONOMER. KEGG R01090.
- 3-methyl-2-oxobutanoate + L-glutamate ⇌ L-valine zwitterion + 2-oxoglutarate in the intracellular. L-Valine:2-oxoglutarate aminotransferase (EC 2.6.1.42, 2.6.1.6), encoded by TTH_RS00655 [TTHA0124] or MetaCyc_GH8R_131_MONOMER. KEGG R01214.
- 2-oxoglutarate + L-isoleucine zwitterion ⇌ (S)-3-methyl-2-oxovalerate + L-glutamate in the intracellular. L-Isoleucine:2-oxoglutarate aminotransferase (EC 2.6.1.42, 2.6.1.67), encoded by TTH_RS00655 [TTHA0124] or MetaCyc_GH8R_131_MONOMER. KEGG R02199.
- H2O + L-isoleucine zwitterion + dioxygen ⇌ NH4(+) + hydrogen peroxide + (S)-3-methyl-2-oxovalerate in the intracellular. L-Isoleucine:oxygen oxidoreductase (deaminating) (EC 1.4.3.2), encoded by TTH_RS00655 [TTHA0124]. KEGG R02197.
- H(+) + NADH(2-) + NH4(+) + 3-methyl-2-oxobutanoate ⇌ L-valine zwitterion + H2O + NAD(+) in the intracellular. L-Valine:NAD+ oxidoreductase(deaminating) (EC 1.4.1.23, 1.4.1.9), encoded by TTH_RS00655 [TTHA0124]. KEGG R01434.
- H(+) + [Dihydrolipoyllysine-residue (2-methylpropanoyl)transferase] S-(3-methylbutanoyl)dihydrolipoyllysine + Thiamine diphosphate ⇌ 3-Methyl-1-hydroxybutyl-TPP + Enzyme N6-(lipoyl)lysine in the intracellular. R07602 (EC 1.2.4.4), encoded by TTH_RS01190 [TTHA0229] or TTH_RS01195 [TTHA0230]. KEGG R07602.
- 2 H(+) + 4-methyl-2-oxopentanoate + Thiamine diphosphate ⇌ CO(2) + 3-Methyl-1-hydroxybutyl-TPP in the intracellular. R07601 (EC 1.2.4.4), encoded by TTH_RS01190 [TTHA0229] or TTH_RS01195 [TTHA0230]. KEGG R07601.
- H2O + 2-methylbut-2-enoyl-CoA ⇌ (2S,3S)-3-hydroxy-2-methylbutanoyl-CoA(4-) in the intracellular. (2S,3S)-3-Hydroxy-2-methylbutanoyl-CoA hydro-liase (EC 4.2.1.17), encoded by TTH_RS01135 [TTHA0218]. KEGG R04204.
- succinyl-CoA(5-) ⇌ (R)-methylmalonyl-CoA(5-) in the intracellular. (R)-Methylmalonyl-CoA CoA-carbonylmutase (EC 5.4.99.2), encoded by TTH_RS05285 [TTHA1038] or TTH_RS05290 [TTHA1039] or TTH_RS06320 [TTHA1246]. KEGG R00833.
- (R)-methylmalonyl-CoA(5-) ⇌ (S)-methylmalonyl-CoA(5-) in the intracellular. Methylmalonyl-CoA epimerase (EC 5.1.99.1), encoded by mce [TTHA0392]. KEGG R02765.
- H2O + methacrylyl-CoA ⇌ (S)-3-hydroxyisobutyryl-CoA in the intracellular. (S)-3-Hydroxyisobutyryl-CoA hydro-lyase (EC 4.2.1.17), encoded by TTH_RS01135 [TTHA0218]. KEGG R04224.
- AH2 + methacrylyl-CoA ⇌ isobutyryl-CoA + an oxidized electron acceptor in the intracellular. 2-methylpropanoyl-CoA:(acceptor) 2,3-oxidoreductase (EC 1.3.8.1, 1.3.8.7, 1.3.99.-, 1.3.99.12), encoded by TTH_RS05810 [TTHA1144] or TTH_RS10075 [TTHB015] or TTH_RS10110 [TTHB022]. KEGG R02661.
- AH2 + 2-methylbut-2-enoyl-CoA ⇌ 2-methylbutanoyl-CoA + an oxidized electron acceptor in the intracellular. (S)-2-methylbutanoyl-CoA:acceptor 2,3-oxidoreductase (EC 1.3.8.1, 1.3.8.7, 1.3.99.12, 1.3.99.2, 1.3.99.3), encoded by TTH_RS05810 [TTHA1144] or TTH_RS10075 [TTHB015] or TTH_RS10110 [TTHB022]. KEGG R03172.
- H(+) + isovaleryl-CoA + FAD ⇌ H(+) + FADH2 + 3-methylbut-2-enoyl-CoA in the intracellular. 3-methylbutanoyl-CoA:(acceptor) 2,3-oxidoreductase (EC 1.3.8.4, 1.3.8.7, 1.3.99.10, 1.3.99.3), encoded by TTH_RS05810 [TTHA1144] or TTH_RS10075 [TTHB015]. KEGG R04095.
- H2O + 3-methylbut-2-enoyl-CoA ⇌ 3-hydroxyisovaleryl-CoA in the intracellular. 3-Hydroxyisopentyl-CoA hydro-lyase (EC 4.2.1.17), encoded by TTH_RS01135 [TTHA0218]. KEGG R04137.

Subsystem: Valine, leucine and isoleucine degradation